Plant polysaccharide degradation in Bacteroides sp. 2_1_22
Subsystem of AGORA 1.03 Bacteroides sp. 2_1_22, a genome-scale metabolic model of Bacteroides sp. 2_1_22. It holds 6 reactions and 11 genes.

1. arabinotriose arabinosidase
   Arabinotriose + 2 Water => 3 L-arabinose  (extracellular space)
   Genes: 469588.3.peg.1126 or 469588.3.peg.2698 or 469588.3.peg.2706 or 469588.3.peg.548

2. Alpha-galactosidase (EC 3.2.1.22)
   Water + mannotriose (beta-1,4) <=> D-Galactose + Melibiose  (cytosol)
   Genes: 469588.3.peg.205 or (469588.3.peg.571 and 469588.3.peg.572) or 469588.3.peg.731 or 469588.3.peg.761 or 469588.3.peg.860

3. a-galactosidase (stachyose)
   Water + Stachyose <=> D-Galactose + Raffinose  (cytosol)
   Genes: 469588.3.peg.205 or (469588.3.peg.571 and 469588.3.peg.572) or 469588.3.peg.731 or 469588.3.peg.761 or 469588.3.peg.860

4. Raffinose galactohydrolase, EC 3.2.1, 3.2.1.22
   Water + Raffinose => D-Galactose + Sucrose  (cytosol)
   Genes: 469588.3.peg.205 or (469588.3.peg.571 and 469588.3.peg.572) or 469588.3.peg.731 or 469588.3.peg.761 or 469588.3.peg.860

5. raffinose hydrolyzing enzyme, EC 3.2.1.26
   Water + Raffinose => D-Fructose + Melibiose  (cytosol)
   Genes: 469588.3.peg.4255

6. a-galactosidase (melibiose), EC 3.2.1.22
   Water + Melibiose => D-Galactose + D-glucose  (cytosol)
   Genes: 469588.3.peg.205 or (469588.3.peg.571 and 469588.3.peg.572) or 469588.3.peg.731 or 469588.3.peg.761 or 469588.3.peg.860

Genes: 469588.3.peg.1126, 469588.3.peg.2698, 469588.3.peg.2706, 469588.3.peg.548, 469588.3.peg.205, 469588.3.peg.571, 469588.3.peg.572, 469588.3.peg.731, 469588.3.peg.761, 469588.3.peg.860, 469588.3.peg.4255